One subsystem of Abiotrophia defectiva ATCC 49176 (cgj-tang/MAMBO_MCMC_run), a genome-scale metabolic model of Abiotrophia defectiva ATCC 49176: 5 reactions and 5 genes.
The model file names no subsystems; reactions are grouped by the subsystem or pathway that their identifiers have in BiGG, VMH, KEGG or MetaCyc, so a group may be only a fragment of its pathway.

1. glutamine synthetase, EC 6.3.1.2
   ATP + L-glutamate(1-) + Ammonium -> ADP + L-glutamine + H+ + phosphate  (cytosol)
   Genes: 592010.4.peg.1547

2. L-Glutamate:NADP+ oxidoreductase (transaminating), EC 1.4.1.13
   2 L-glutamate(1-) + NADP+ <-> 2-Oxoglutarate + L-glutamine + H+ + NADPH  (cytosol)
   Genes: 592010.4.peg.312 and Unknown

3. glutamate dehydrogenase (NADP), EC 1.4.1.4
   L-glutamate(1-) + H2O + NADP+ <-> 2-Oxoglutarate + H+ + NADPH + Ammonium  (cytosol)
   Genes: 592010.4.peg.2827

4. glutamate synthase (NADPH), EC 1.4.1.13
   2-Oxoglutarate + L-glutamine + H+ + NADPH -> 2 L-glutamate(1-) + NADP+  (cytosol)
   Genes: 592010.4.peg.312

5. Glutamate Decarboxylase, EC 4.1.1.15
   L-glutamate(1-) + H+ -> 4-Aminobutanoate + CO2  (cytosol)
   Genes: 592010.4.peg.2857

Genes: 592010.4.peg.1547, 592010.4.peg.2857, 592010.4.peg.2827, 592010.4.peg.312, Unknown

Subsystem: Glutamate metabolism